Path2Models BMID000000141420: Lysine degradation
Organism: Pseudonocardia dioxanivorans (strain ATCC 55486 / DSM 44775 / JCM 13855 / CB1190)
9 reactions and 66 genes.
The model assigns no subsystems; reactions are grouped by the KEGG pathway of their KEGG reaction, so a group may be only a fragment of its pathway. Arrows are two-way because the pipeline did not curate directions.

1. (S)-3-Hydroxybutanoyl-CoA hydro-lyase, EC 4.2.1.-, 4.2.1.116, 4.2.1.17, 4.2.1.55
   H2O + crotonoyl-CoA(4-) ⇌ (S)-3-hydroxybutanoyl-CoA(4-)  (intracellular)
   Genes: Psed_0649 or Psed_1344 or Psed_1735 or Psed_3213 or Psed_4414 or Psed_4539 or Psed_5548 or Psed_6217 or Psed_6333 or MetaCyc_GHMF_6828_MONOMER or MetaCyc_GHMF_6850_MONOMER or MetaCyc_GHMF_301_MONOMER or MetaCyc_GHMF_515_MONOMER or MetaCyc_GHMF_528_MONOMER or MetaCyc_GHMF_660_MONOMER or MetaCyc_GHMF_1368_MONOMER or MetaCyc_GHMF_1631_MONOMER or MetaCyc_GHMF_1633_MONOMER or MetaCyc_GHMF_1724_MONOMER or MetaCyc_GHMF_1761_MONOMER or MetaCyc_GHMF_2096_MONOMER or MetaCyc_GHMF_2097_MONOMER or MetaCyc_GHMF_2481_MONOMER or MetaCyc_GHMF_2538_MONOMER or MetaCyc_GHMF_2609_MONOMER or MetaCyc_GHMF_2656_MONOMER or MetaCyc_GHMF_2711_MONOMER or MetaCyc_GHMF_2733_MONOMER or MetaCyc_GHMF_3249_MONOMER or MetaCyc_GHMF_3422_MONOMER or MetaCyc_GHMF_4564_MONOMER or MetaCyc_GHMF_4582_MONOMER or MetaCyc_GHMF_4952_MONOMER or MetaCyc_GHMF_4989_MONOMER or MetaCyc_GHMF_5028_MONOMER or MetaCyc_GHMF_5219_MONOMER or MetaCyc_GHMF_5329_MONOMER or MetaCyc_GHMF_5602_MONOMER or MetaCyc_GHMF_5986_MONOMER or MetaCyc_GHMF_6387_MONOMER or MetaCyc_GHMF_6516_MONOMER

2. (S)-3-Hydroxybutanoyl-CoA:NAD+ oxidoreductase, EC 1.1.1.157, 1.1.1.211, 1.1.1.35
   H(+) + NADH(2-) + acetoacetyl-CoA(4-) ⇌ (S)-3-hydroxybutanoyl-CoA(4-) + NAD(+)  (intracellular)
   Genes: Psed_0649 or Psed_6773 or Psed_1710

3. Butanoyl-CoA:(acceptor) 2,3-oxidoreductase, EC 1.3.1.44, 1.3.8.1, 1.3.99.2
   H(+) + NADH(2-) + crotonoyl-CoA(4-) ⇌ butanoyl-CoA + NAD(+)  (intracellular)
   Genes: Psed_4004 or Psed_0523 or Psed_0929 or Psed_1576 or Psed_2575 or Psed_3348 or Psed_3366 or Psed_4112 or Psed_4796 or Psed_5659 or Psed_6176 or MetaCyc_GHMF_1739_MONOMER

4. butanoyl-CoA:NADP+ 2,3-oxidoreductase, EC 1.3.1.86
   H(+) + crotonoyl-CoA(4-) + NADPH ⇌ butanoyl-CoA + NADP(+)  (intracellular)

5. L-lysine,NADPH:oxygen oxidoreductase (6-hydroxylating), EC 1.14.13.59
   H2O + N(6)-hydroxy-L-lysine zwitterion + NADP(+) ⇌ dioxygen + NADPH + L-lysinium(1+)  (intracellular)
   Genes: MetaCyc_GHMF_255_MONOMER

6. N6-(L-1,3-Dicarboxypropyl)-L-lysine:NAD+ oxidoreductase, EC 1.5.1.9
   H2O + L-saccharopine + NAD(+) ⇌ H(+) + NADH(2-) + allysine zwitterion + L-glutamate  (intracellular)
   Genes: MetaCyc_GHMF_1121_MONOMER

7. Acetyl-CoA:acetyl-CoA C-acetyltransferase, EC 2.3.1.16, 2.3.1.9
   CoA + acetoacetyl-CoA(4-) ⇌ 2 acetyl-CoA(4-)  (intracellular)
   Genes: Psed_0648 or Psed_0932 or Psed_1715 or Psed_3737 or Psed_6148 or Psed_6174 or Psed_6777

8. Glutaryl-CoA:(acceptor) 2,3-oxidoreductase (decarboxylating), EC 1.3.8.6, 1.3.99.7
   CO(2) + crotonoyl-CoA(4-) + a reduced electron-transfer flavoprotein ⇌ Electron-transferring flavoprotein + glutaryl-CoA(5-)  (intracellular)
   Genes: Psed_0551

9. Glutaryl-CoA:dihydrolipoamide S-succinyltransferase, EC 2.3.1.61
   dihydrolipoylprotein + glutaryl-CoA(5-) ⇌ CoA + [Dihydrolipoyllysine-residue succinyltransferase] S-glutaryldihydrolipoyllysine  (intracellular)
   Genes: Psed_4566